iLca334_548 (Fxe/biomodels): Teichoic and lipoteichoic acids biosynthesis
Organism: an organism or community that the file does not name
11 reactions and 3 genes.

reaction | equation | compartment | EC | gene rule | PMID
rxn03901: Undecaprenyl-diphosphate phosphohydrolase | H2O + Bactoprenyl diphosphate => Phosphate + H+ + Undecaprenylphosphate | cytoplasm | 3.6.1.27 | peg864 | -
rxn10193: Poly(glycerol-phosphate) alpha-glucosyltransferase | 45 UDP-glucose + Prenol-45n teichoic acid <=> 45 UDP + Prenol-45n teichoic acid-glucose substituted | cytoplasm | 2.4.1.52 | peg849 and peg850 | -
rxn10298: palmitoyl-lipoteichoic acid synthesis (n=24), linked, glucose substituted | 24 UDP-glucose + Palmitoyllipoteichoic acid (n=24), linked, unsubstituted <=> 24 UDP + Palmitoyllipoteichoic acid (n=24), linked, glucose substituted | cytoplasm | 2.4.1.52 | peg849 and peg850 | -
rxn10299: myristoyl-lipoteichoic acid synthesis (n=24), linked, glucose substituted | 24 UDP-glucose + Myristoyllipoteichoic acid (n=24), linked, unsubstituted <=> 24 UDP + Myristoyllipoteichoic acid (n=24), linked, glucose substituted | cytoplasm | 2.4.1.52 | peg849 and peg850 | -
rxn10300: stearoyl-lipoteichoic acid synthesis (n=24), linked, glucose substituted | 24 UDP-glucose + Stearoyllipoteichoic acid (n=24), linked, unsubstituted <=> 24 UDP + Stearoyllipoteichoic acid (n=24), linked, glucose substituted | cytoplasm | 2.4.1.52 | peg849 and peg850 | -
rxn10301: isoheptadecanoyl-lipoteichoic acid synthesis (n=24), linked, glucose substituted | 24 UDP-glucose + Isoheptadecanoyllipoteichoic acid (n=24), linked, unsubstituted <=> 24 UDP + Isoheptadecanoyllipoteichoic acid (n=24), linked, glucose substituted | cytoplasm | 2.4.1.52 | peg849 and peg850 | -
rxn10302: anteisoheptadecanoyl-lipoteichoic acid synthesis (n=24), linked, glucose substituted | 24 UDP-glucose + Anteisoheptadecanoyllipoteichoic acid (n=24), linked, unsubstituted <=> 24 UDP + Anteisoheptadecanoyllipoteichoic acid (n=24), linked, glucose substituted | cytoplasm | 2.4.1.52 | peg849 and peg850 | -
rxn10303: isotetradecanoyl-lipoteichoic acid synthesis (n=24), linked, glucose substituted | 24 UDP-glucose + Isotetradecanoyllipoteichoic acid (n=24), linked, unsubstituted <=> 24 UDP + Isotetradecanoyllipoteichoic acid (n=24), linked, glucose substituted | cytoplasm | 2.4.1.52 | peg849 and peg850 | -
rxn10304: isopentadecanoyl-lipoteichoic acid synthesis (n=24), linked, glucose substituted | 24 UDP-glucose + Isopentadecanoyllipoteichoic acid (n=24), linked, unsubstituted <=> 24 UDP + Isopentadecanoyllipoteichoic acid (n=24), linked, glucose substituted | cytoplasm | 2.4.1.52 | peg849 and peg850 | -
rxn10305: anteisopentadecanoyl-lipoteichoic acid synthesis (n=24), linked, glucose substituted | 24 UDP-glucose + Anteisopentadecanoyllipoteichoic acid (n=24), linked, unsubstituted <=> 24 UDP + Anteisopentadecanoyllipoteichoic acid (n=24), linked, glucose substituted | cytoplasm | 2.4.1.52 | peg849 and peg850 | -
rxn10306: isohexadecanoyl-lipoteichoic acid synthesis (n=24), linked, glucose substituted | 24 UDP-glucose + Isohexadecanoyllipoteichoic acid (n=24), linked, unsubstituted <=> 24 UDP + Isohexadecanoyllipoteichoic acid (n=24), linked, glucose substituted | cytoplasm | 2.4.1.52 | peg849 and peg850 | -

Genes: peg864, peg849, peg850